Cardiolipin Biosynthesis CL(15:0/16:0/i-19:0/22:0) (SMP0204876)

Organism: Homo sapiens
Category: Metabolite Pathway / Metabolic

Summary:
Cardiolipin (CL) is an important component of the inner mitochondrial membrane where it constitutes about 20% of the total lipid composition. It is essential for the optimal function of numerous enzymes that are involved in mitochondrial energy metabolism (Wikipedia). Cardiolipin biosynthesis occurs mainly in the mitochondria, but there also exists an alternative synthesis route for CDP-diacylglycerol that takes place in the endoplasmic reticulum. This second route may supplement this pathway. All membrane-localized enzymes are coloured dark green in the image. First, dihydroxyacetone phosphate (or glycerone phosphate) from glycolysis is used by the cytosolic enzyme glycerol-3-phosphate dehydrogenase [NAD(+)] to synthesize sn-glycerol 3-phosphate. Second, the mitochondrial outer membrane enzyme glycerol-3-phosphate acyltransferase esterifies an acyl-group to the sn-1 position of sn-glycerol 3-phosphate to form 1-acyl-sn-glycerol 3-phosphate (lysophosphatidic acid or LPA). Third, the enzyme 1-acyl-sn-glycerol-3-phosphate acyltransferase converts LPA into phosphatidic acid (PA or 1,2-diacyl-sn-glycerol 3-phosphate) by esterifying an acyl-group to the sn-2 position of the glycerol backbone. PA is then transferred to the inner mitochondrial membrane to continue cardiolipin synthesis. Fourth, magnesium-dependent phosphatidate cytidylyltransferase catalyzes the conversion of PA into CDP-diacylglycerol. Fifth, CDP-diacylglycerol--glycerol-3-phosphate 3-phosphatidyltransferase synthesizes phosphatidylglycerophosphate (PGP). Sixth, phosphatidylglycerophosphatase and protein-tyrosine phosphatase dephosphorylates PGP to form phosphatidylglycerol (PG). Last, cardiolipin synthase catalyzes the synthesis of cardiolipin by transferring a phosphatidyl group from a second CDP-diacylglycerol to PG. It requires a divalent metal cation cofactor.

References:
PMID 16678169, PMID 21173190, PMID 22409430, PMID 16460752, PMID 24549054, PMID 7772607, PMID 14702039, PMID 17974005